Cardiolipin Biosynthesis CL(13:0/15:0/18:2(9Z,11Z)/a-25:0) (SMP0225962)

Organism: Homo sapiens
Category: Metabolite Pathway / Metabolic

Description
Cardiolipin (CL) is an important component of the inner mitochondrial membrane where it constitutes about 20% of the total lipid composition. It is essential for the optimal function of numerous enzymes that are involved in mitochondrial energy metabolism (Wikipedia). Cardiolipin biosynthesis occurs mainly in the mitochondria, but there also exists an alternative synthesis route for CDP-diacylglycerol that takes place in the endoplasmic reticulum. This second route may supplement this pathway. All membrane-localized enzymes are coloured dark green in the image. First, dihydroxyacetone phosphate (or glycerone phosphate) from glycolysis is used by the cytosolic enzyme glycerol-3-phosphate dehydrogenase [NAD(+)] to synthesize sn-glycerol 3-phosphate. Second, the mitochondrial outer membrane enzyme glycerol-3-phosphate acyltransferase esterifies an acyl-group to the sn-1 position of sn-glycerol 3-phosphate to form 1-acyl-sn-glycerol 3-phosphate (lysophosphatidic acid or LPA). Third, the enzyme 1-acyl-sn-glycerol-3-phosphate acyltransferase converts LPA into phosphatidic acid (PA or 1,2-diacyl-sn-glycerol 3-phosphate) by esterifying an acyl-group to the sn-2 position of the glycerol backbone. PA is then transferred to the inner mitochondrial membrane to continue cardiolipin synthesis. Fourth, magnesium-dependent phosphatidate cytidylyltransferase catalyzes the conversion of PA into CDP-diacylglycerol. Fifth, CDP-diacylglycerol--glycerol-3-phosphate 3-phosphatidyltransferase synthesizes phosphatidylglycerophosphate (PGP). Sixth, phosphatidylglycerophosphatase and protein-tyrosine phosphatase dephosphorylates PGP to form phosphatidylglycerol (PG). Last, cardiolipin synthase catalyzes the synthesis of cardiolipin by transferring a phosphatidyl group from a second CDP-diacylglycerol to PG. It requires a divalent metal cation cofactor.

Reactions among these elements
1. Dihydroxyacetone phosphate + NADH => Glycerol 3-phosphate + NAD; catalysed by Glycerol-3-phosphate dehydrogenase [NAD(+)], cytoplasmic (GPD1)

Proteins
Glycerol-3-phosphate dehydrogenase [NAD(+)], cytoplasmic (GPD1, P21695); 1-Acyl-sn-glycerol-3-phosphate acyltransferase epsilon (AGPAT5, Q9NUQ2); Phosphatidate cytidylyltransferase 2 (CDS2, O95674); CDP-diacylglycerol--glycerol-3-phosphate 3-phosphatidyltransferase, mitochondrial (PGS1, Q32NB8); Phosphatidylglycerophosphatase and protein-tyrosine phosphatase 1 (PTPMT1, Q8WUK0); Cardiolipin synthase (CRLS1, Q9UJA2); Glycerol-3-phosphate acyltransferase

Genes in the diagram
GPAM

Metabolites
CDP-DG(18:2(9Z,11Z)/a-25:0); Coenzyme A; Cytidine monophosphate; Cytidine triphosphate; Dihydroxyacetone phosphate; Glycerol 3-phosphate; Hydrogen Ion; NAD; NADH; Pentadecanoyl-CoA; PG(16:0/16:0); Phosphate; Pyrophosphate; Tridecanoyl-CoA; Water

References
PMID 16678169, PMID 21173190, PMID 22409430, PMID 18238778, PMID 16460752, PMID 24549054, PMID 7772607, PMID 14702039, PMID 17974005